A KEGG organism pathway
Organism: Methylocapsa polymorpha (Prokaryotes > Bacteria > Alphaproteobacteria > Methylocapsa) (part 2 of 2)
Projected from a reference pathway through KEGG orthologs, so not all of it need apply to this organism.

[Further reactions]
  Glycolate <=> Glyoxylate. Glycolate + Oxygen <=> Glyoxylate + Hydrogen peroxide (R00475, EC 1.1.3.15). Catalysed by glycolate dehydrogenase FAD-linked subunit: RZS28_09970; glycolate dehydrogenase FAD-binding subunit: glcE (RZS28_08935); glycolate dehydrogenase iron-sulfur subunit: glcF (RZS28_08930).
  Glycolate <=> Glyoxylate. Glycolate + Acceptor <=> Glyoxylate + Reduced acceptor (R00476, EC 1.1.99.14). Catalysed by glycolate dehydrogenase FAD-linked subunit: RZS28_09970; glycolate dehydrogenase FAD-binding subunit: glcE; glycolate dehydrogenase iron-sulfur subunit: glcF.
  Glycolate <=> Glyoxylate. Glycolate + NAD+ <=> Glyoxylate + NADH + H+ (R00717, EC 1.1.1.26, 1.1.1.29). Catalysed by glyoxylate reductase: RZS28_04515; glycerate dehydrogenase: RZS28_09825.
  Succinate <=> Succinyl-CoA. Succinyl-CoA + Acetate <=> Acetyl-CoA + Succinate (R10343, EC 2.8.3.18). Catalysed by succinyl-CoA:acetate CoA-transferase: RZS28_13245.
  Fumarate + Acetoacetate <=> 4-Fumarylacetoacetate. Acetoacetate + Fumarate <=> 4-Fumarylacetoacetate + H2O (R01364, EC 3.7.1.2). Catalysed by fumarylacetoacetate (FAA) hydrolase: RZS28_03640.
  (S)-Malate <=> Glyoxylate. (S)-Malate + CoA <=> Acetyl-CoA + H2O + Glyoxylate (R00472, EC 2.3.3.9). Catalysed by malate synthase: RZS28_04150.
  Pyruvate <=> Phosphoenolpyruvate. ATP + Pyruvate <=> ADP + Phosphoenolpyruvate (R00200, EC 2.7.1.40). Catalysed by pyruvate kinase: pyk (RZS28_06480).
  Pyruvate <=> Acetyl-CoA. Pyruvate + CoA + NAD+ <=> Acetyl-CoA + CO2 + NADH + H+ (R00209, EC 1.2.1.104). Catalysed by pyruvate dehydrogenase E1 component subunit alpha: pdhA (RZS28_16790); pyruvate dehydrogenase E1 component subunit beta: RZS28_16785; dihydrolipoyl dehydrogenase: lpdA (RZS28_04595), lpdA (RZS28_16770); pyruvate dehydrogenase E2 component (dihydrolipoyllysine-residue acetyltransferase): RZS28_16775.
  Succinate semialdehyde <=> Succinate. Succinate semialdehyde + NAD+ + H2O <=> Succinate + NADH + H+ (R00713, EC 1.2.1.16). Catalysed by succinate-semialdehyde dehydrogenase / glutarate-semialdehyde dehydrogenase: RZS28_11690.
  Succinate semialdehyde <=> Succinate. Succinate semialdehyde + NADP+ + H2O <=> Succinate + NADPH + H+ (R00714, EC 1.2.1.16, 1.2.1.79). Catalysed by succinate-semialdehyde dehydrogenase / glutarate-semialdehyde dehydrogenase: RZS28_11690.
  (S)-3-Hydroxybutanoyl-CoA <=> Acetoacetyl-CoA. (S)-3-Hydroxybutanoyl-CoA + NADP+ <=> Acetoacetyl-CoA + NADPH + H+ (R01976, EC 1.1.1.157). Catalysed by 3-hydroxybutyryl-CoA dehydrogenase: RZS28_14885.
  L-Glutamate <=> L-Glutamine. 2 L-Glutamate + NADP+ <=> L-Glutamine + 2-Oxoglutarate + NADPH + H+ (R00114, EC 1.4.1.13). Catalysed by glutamate synthase (NADPH) large chain: gltB; glutamate synthase (NADPH) small chain: RZS28_05255.
  2-Oxoglutarate <=> Succinyl-CoA. 2-Oxoglutarate + CoA + NAD+ <=> Succinyl-CoA + CO2 + NADH + H+ (R08549, EC 1.2.1.105). Catalysed by 2-oxoglutarate dehydrogenase E1 component: RZS28_04575; dihydrolipoyl dehydrogenase: lpdA; 2-oxoglutarate dehydrogenase E2 component (dihydrolipoamide succinyltransferase): odhB (RZS28_04580).
  L-Glutamate <=> L-Glutamyl-tRNA(Glu). tRNA(Glu) + L-Glutamate + ATP <=> L-Glutamyl-tRNA(Glu) + Diphosphate + AMP (R05578, EC 6.1.1.17). Catalysed by glutamyl-tRNA synthetase: gltX (RZS28_05460), RZS28_15235.
  (S)-4-Amino-5-oxopentanoate <=> 5-Aminolevulinate. 5-Aminolevulinate <=> (S)-4-Amino-5-oxopentanoate (R02272, EC 5.4.3.8). Catalysed by glutamate-1-semialdehyde 2,1-aminomutase: RZS28_17110.
  5-Aminolevulinate <=> Porphobilinogen. 2 5-Aminolevulinate <=> Porphobilinogen + 2 H2O (R00036, EC 4.2.1.24). Catalysed by porphobilinogen synthase: hemB (RZS28_17640).
  Porphobilinogen <=> Hydroxymethylbilane. 4 Porphobilinogen + H2O <=> Hydroxymethylbilane + 4 Ammonia (R00084, EC 2.5.1.61). Catalysed by hydroxymethylbilane synthase: hemC (RZS28_12435).
  Hydroxymethylbilane <=> Uroporphyrinogen III. Hydroxymethylbilane <=> Uroporphyrinogen III + H2O (R03165, EC 4.2.1.75). Catalysed by uroporphyrinogen-III synthase: RZS28_12440.
  Uroporphyrinogen III <=> Precorrin 2. 2 S-Adenosyl-L-methionine + Uroporphyrinogen III <=> 2 S-Adenosyl-L-homocysteine + Precorrin 2 (R03194, EC 2.1.1.107). Catalysed by uroporphyrin-III C-methyltransferase / precorrin-2 dehydrogenase / sirohydrochlorin ferrochelatase: cysG (RZS28_05975).
  Precorrin 2 <=> Sirohydrochlorin. Precorrin 2 + NAD+ <=> Sirohydrochlorin + NADH + H+ (R03947, EC 1.3.1.76). Catalysed by uroporphyrin-III C-methyltransferase / precorrin-2 dehydrogenase / sirohydrochlorin ferrochelatase: cysG.
  Isocitrate <=> Glyoxylate. Isocitrate <=> Succinate + Glyoxylate (R00479, EC 4.1.3.1). Catalysed by isocitrate/methylisocitrate lyase: RZS28_04630.
  3-Phospho-D-glycerate <=> 3-Phosphonooxypyruvate. 3-Phospho-D-glycerate + NAD+ <=> 3-Phosphonooxypyruvate + NADH + H+ (R01513, EC 1.1.1.95). Catalysed by D-3-phosphoglycerate dehydrogenase / 2-oxoglutarate reductase: serA (RZS28_12190), RZS28_14215.
  D-Fructose 6-phosphate <=> D-Erythrose 4-phosphate. D-Fructose 6-phosphate + Orthophosphate <=> Acetyl phosphate + D-Erythrose 4-phosphate + H2O (R00761, EC 4.1.2.22). Catalysed by xylulose-5-phosphate/fructose-6-phosphate phosphoketolase: RZS28_18480.
  D-Ribose 5-phosphate <=> 5-Phospho-alpha-D-ribose 1-diphosphate. ATP + D-Ribose 5-phosphate <=> AMP + 5-Phospho-alpha-D-ribose 1-diphosphate (R01049, EC 2.7.6.1). Catalysed by ribose-phosphate pyrophosphokinase: RZS28_15655, RZS28_18395.
  D-Lysine <=> 6-Amino-2-oxohexanoate. D-Lysine + 2-Oxo acid <=> 6-Amino-2-oxohexanoate + D-Amino acid (R02851, EC 2.6.1.21). Catalysed by D-alanine transaminase: RZS28_16695.
  L-Serine <=> O-Acetyl-L-serine. L-Serine + Acetyl-CoA <=> O-Acetyl-L-serine + CoA (R00586, EC 2.3.1.30). Catalysed by serine O-acetyltransferase: epsC (RZS28_05605), cysE (RZS28_12755), epsC (RZS28_14200), cysE (RZS28_15695).
  L-Serine <=> 5,10-Methylenetetrahydromethanopterin. L-Serine + 5,6,7,8-Tetrahydromethanopterin <=> 5,10-Methylenetetrahydromethanopterin + Glycine + H2O (R09099, EC 2.1.2.1). Catalysed by glycine hydroxymethyltransferase: glyA.
  5,10-Methylenetetrahydromethanopterin <=> 5,10-Methenyltetrahydromethanopterin. 5,10-Methylenetetrahydromethanopterin + NADP+ <=> 5,10-Methenyltetrahydromethanopterin + NADPH (R08059, EC 1.5.1.-). Catalysed by methylenetetrahydrofolate/methylenetetrahydromethanopterin dehydrogenase (NADP+): RZS28_14310; methylene-tetrahydromethanopterin dehydrogenase: RZS28_14135.
  2-Phospho-D-glycerate <=> 3-Phospho-D-glycerate (R01518, EC 5.4.2.11). Catalysed by 2,3-bisphosphoglycerate-dependent phosphoglycerate mutase: RZS28_13470.
  alpha-D-Glucose 6-phosphate <=> beta-D-Fructose 6-phosphate (R02740, EC 5.3.1.9). Catalysed by glucose-6-phosphate isomerase: pgi.
  Homogentisate <=> 4-Maleylacetoacetate. Homogentisate + Oxygen <=> 4-Maleylacetoacetate (R02519, EC 1.13.11.5). Catalysed by homogentisate 1,2-dioxygenase: hmgA (RZS28_03645).
  4-Maleylacetoacetate <=> 4-Fumarylacetoacetate (R03181, EC 5.2.1.2). Catalysed by maleylacetoacetate isomerase: maiA (RZS28_03635).
  3-Fumarylpyruvate <=> Fumarate + Pyruvate. 3-Fumarylpyruvate + H2O <=> Fumarate + Pyruvate (R01085, EC 3.7.1.20). Catalysed by fumarylpyruvate hydrolase: RZS28_01645.
  Formate <=> CO2. Formate + NAD+ <=> H+ + CO2 + NADH (R00519, EC 1.17.1.9). Catalysed by formate dehydrogenase: RZS28_06300; formate dehydrogenase major subunit: fdhF (RZS28_11905), fdhF (RZS28_17715), fdhF (RZS28_17870); formate dehydrogenase iron-sulfur subunit: RZS28_17710; formate dehydrogenase subunit delta: RZS28_17725; formate dehydrogenase subunit gamma: RZS28_17705; formate dehydrogenase beta subunit: RZS28_17865.
  Formylmethanofuran <=> Formate. Formylmethanofuran + H2O <=> Formate + Methanofuran (R08060, EC 1.2.7.12). Catalysed by formylmethanofuran dehydrogenase subunit B: RZS28_14050.
  S-(Hydroxymethyl)glutathione <=> S-Formylglutathione. S-(Hydroxymethyl)glutathione + NAD+ <=> S-Formylglutathione + NADH + H+ (R06983, EC 1.1.1.284). Catalysed by S-(hydroxymethyl)glutathione dehydrogenase / alcohol dehydrogenase: RZS28_14720.
  S-Formylglutathione <=> Formate. S-Formylglutathione + H2O <=> Formate + Glutathione (R00527, EC 3.1.2.12). Catalysed by S-formylglutathione hydrolase: fghA (RZS28_14715).
  Formaldehyde <=> 5,10-Methylenetetrahydromethanopterin. 5,6,7,8-Tetrahydromethanopterin + Formaldehyde <=> 5,10-Methylenetetrahydromethanopterin + H2O (R08058, EC 4.2.1.147). Catalysed by 5,6,7,8-tetrahydromethanopterin hydro-lyase: RZS28_07090, fae (RZS28_14110).
  Toluene <=> 3-Cresol. Toluene + Oxygen + NADPH + H+ <=> 3-Cresol + NADP+ + H2O (R03562, EC 1.14.13.-). Catalysed by toluene monooxygenase system ferredoxin subunit: RZS28_02420.
  Toluene <=> 4-Cresol. Toluene + NADH + H+ + Oxygen <=> 4-Cresol + NAD+ + H2O (R05666, EC 1.14.13.236). Catalysed by toluene monooxygenase system ferredoxin subunit: RZS28_02420.
  L-Aspartate 4-semialdehyde <=> (2S,4S)-4-Hydroxy-2,3,4,5-tetrahydrodipicolinate. L-Aspartate 4-semialdehyde + Pyruvate <=> (2S,4S)-4-Hydroxy-2,3,4,5-tetrahydrodipicolinate + H2O (R10147, EC 4.3.3.7). Catalysed by 4-hydroxy-tetrahydrodipicolinate synthase: dapA (RZS28_00085).
  3-Hydroxypimeloyl-CoA <=> 3-Oxopimeloyl-CoA. 3-Hydroxypimeloyl-CoA + NAD+ <=> 3-Oxopimeloyl-CoA + NADH + H+ (R05305, EC 1.1.1.35). Catalysed by 3-hydroxyacyl-CoA dehydrogenase / enoyl-CoA hydratase / 3-hydroxybutyryl-CoA epimerase: RZS28_00460; 3-hydroxyacyl-CoA dehydrogenase / enoyl-CoA hydratase / 3-hydroxybutyryl-CoA epimerase / enoyl-CoA isomerase: fadB.
  Ammonia <=> L-Glutamine. ATP + L-Glutamate + Ammonia <=> ADP + Orthophosphate + L-Glutamine (R00253, EC 6.3.1.2). Catalysed by glutamine synthetase: glnA (RZS28_17600).
  3'-Phosphoadenylyl sulfate <=> Adenylyl sulfate. 3'-Phosphoadenylyl sulfate + H2O <=> Adenylyl sulfate + Orthophosphate (R00508, EC 3.1.3.7). Catalysed by 3'(2'), 5'-bisphosphate nucleotidase: cysQ (RZS28_13640).
  O-Succinyl-L-homoserine + Hydrogen sulfide <=> L-Homocysteine + Succinate (R01288, EC 2.5.1.-). Catalysed by O-succinylhomoserine sulfhydrylase: RZS28_14855.
  Hydrogen sulfide <=> Polysulfide. n Hydrogen sulfide + n Quinone <=> Polysulfide + n Hydroquinone (R10152, EC 1.8.5.4). Catalysed by sulfide:quinone oxidoreductase: RZS28_03460.
  Methanethiol <=> Hydrogen sulfide. Methanethiol + Oxygen + H2O <=> Hydrogen sulfide + Formaldehyde + Hydrogen peroxide (R01851, EC 1.8.3.4). Catalysed by methanethiol oxidase: RZS28_06760.
  Nitrogen <=> Ammonia. 16 ATP + Nitrogen + 8 Reduced ferredoxin + 8 H+ + 16 H2O <=> 16 Orthophosphate + 16 ADP + 8 Oxidized ferredoxin + 2 Ammonia + Hydrogen (R05185, EC 1.18.6.1). Catalysed by nitrogenase molybdenum-iron protein alpha chain: nifD; nitrogenase iron protein NifH: nifH; nitrogenase molybdenum-iron protein beta chain: nifK.
  Thiosulfate <=> Sulfite. Thiosulfate + Cyanide ion <=> Sulfite + Thiocyanate (R01931, EC 2.8.1.1). Catalysed by thiosulfate/3-mercaptopyruvate sulfurtransferase: sseA (RZS28_17585).
  D-Glucose 1-phosphate <=> UDP-glucose. UTP + D-Glucose 1-phosphate <=> Diphosphate + UDP-glucose (R00289, EC 2.7.7.9). Catalysed by UTP--glucose-1-phosphate uridylyltransferase: galU (RZS28_06505).
  UDP-glucose <=> UDP-glucuronate. UDP-glucose + H2O + 2 NAD+ <=> UDP-glucuronate + 2 NADH + 2 H+ (R00286, EC 1.1.1.22). Catalysed by UDPglucose 6-dehydrogenase: RZS28_05880.
  O-Phospho-L-serine <=> L-Serine. O-Phospho-L-serine + H2O <=> L-Serine + Orthophosphate (R00582, EC 3.1.3.3). Catalysed by phosphoserine phosphatase: serB (RZS28_03245).
  Ethanol <=> Acetaldehyde. Ethanol + NADP+ <=> Acetaldehyde + NADPH + H+ (R00746, EC 1.1.1.2). Catalysed by alcohol dehydrogenase (NADP+): RZS28_05700.
  Ethanol <=> Acetaldehyde. Ethanol + NAD+ <=> Acetaldehyde + NADH + H+ (R00754, EC 1.1.1.1). Catalysed by S-(hydroxymethyl)glutathione dehydrogenase / alcohol dehydrogenase: RZS28_14720; alcohol dehydrogenase, propanol-preferring: RZS28_17050.
  D-Fructose 1-phosphate <=> Glycerone phosphate. D-Fructose 1-phosphate <=> Glycerone phosphate + D-Glyceraldehyde (R02568, EC 4.1.2.13). Catalysed by fructose-bisphosphate aldolase, class I: RZS28_09715; fructose-bisphosphate aldolase, class II: fba.
  D-Glucose 1-phosphate <=> alpha-D-Glucose. D-Glucose 1-phosphate + H2O <=> alpha-D-Glucose + Orthophosphate (R00947, EC 3.1.3.10). Catalysed by glucose-1-phosphatase: RZS28_04970.
  beta-D-Glucose <=> beta-D-Glucose 6-phosphate. ATP + beta-D-Glucose <=> ADP + beta-D-Glucose 6-phosphate (R01600, EC 2.7.1.2). Catalysed by glucokinase: RZS28_15605.
  alpha-D-Glucose <=> alpha-D-Glucose 6-phosphate. ATP + alpha-D-Glucose <=> ADP + alpha-D-Glucose 6-phosphate (R01786, EC 2.7.1.2). Catalysed by glucokinase: RZS28_15605.
  D-Glucose 1-phosphate <=> alpha-D-Glucose 6-phosphate (R00959, EC 5.4.2.2). Catalysed by phosphoglucomutase: RZS28_02110; phosphomannomutase / phosphoglucomutase: RZS28_09455.
  Benzoyl phosphate <=> Benzoate. Benzoyl phosphate + H2O <=> Benzoate + Orthophosphate (R01421, EC 3.6.1.7). Catalysed by acylphosphatase: RZS28_12815.
  Pyridoxamine <=> Pyridoxal. Pyridoxamine + H2O + Oxygen <=> Pyridoxal + Ammonia + Hydrogen peroxide (R01710, EC 1.4.3.5). Catalysed by pyridoxamine 5'-phosphate oxidase: pdxH (RZS28_01525).
  Pyridoxine <=> Pyridoxal. Pyridoxine + Oxygen <=> Pyridoxal + Hydrogen peroxide (R01711, EC 1.4.3.5). Catalysed by pyridoxamine 5'-phosphate oxidase: pdxH.
  O-Phospho-L-homoserine <=> L-Threonine. O-Phospho-L-homoserine + H2O <=> L-Threonine + Orthophosphate (R01466, EC 4.2.3.1). Catalysed by threonine synthase: thrC (RZS28_10245).
  L-Threonine <=> Glycine. L-Threonine <=> Glycine + Acetaldehyde (R00751, EC 4.1.2.48). Catalysed by threonine aldolase: RZS28_05265.
  L-Homoserine <=> O-Succinyl-L-homoserine. Succinyl-CoA + L-Homoserine <=> CoA + O-Succinyl-L-homoserine (R01777, EC 2.3.1.46). Catalysed by homoserine O-acetyltransferase/O-succinyltransferase: RZS28_09775, RZS28_14805.
  N-Succinyl-LL-2,6-diaminoheptanedioate <=> LL-2,6-Diaminoheptanedioate. N-Succinyl-LL-2,6-diaminoheptanedioate + H2O <=> Succinate + LL-2,6-Diaminoheptanedioate (R02734, EC 3.5.1.18). Catalysed by succinyl-diaminopimelate desuccinylase: dapE (RZS28_14830).
  LL-2,6-Diaminoheptanedioate <=> meso-2,6-Diaminoheptanedioate (R02735, EC 5.1.1.7). Catalysed by diaminopimelate epimerase: dapF (RZS28_07320).
  meso-2,6-Diaminoheptanedioate <=> L-Lysine. meso-2,6-Diaminoheptanedioate <=> L-Lysine + CO2 (R00451, EC 4.1.1.20). Catalysed by diaminopimelate decarboxylase: lysA (RZS28_13525).
  L-Fuculose 1-phosphate <=> (S)-Lactaldehyde + Glycerone phosphate. L-Fuculose 1-phosphate <=> Glycerone phosphate + (S)-Lactaldehyde (R02262, EC 4.1.2.17). Catalysed by L-fuculose-phosphate aldolase: RZS28_01730.
  2-Carboxy-2,5-dihydro-5-oxofuran-2-acetate <=> 2-Oxo-2,3-dihydrofuran-5-acetate. 2-Carboxy-2,5-dihydro-5-oxofuran-2-acetate <=> 2-Oxo-2,3-dihydrofuran-5-acetate + CO2 (R03470, EC 4.1.1.44). Catalysed by 4-carboxymuconolactone decarboxylase: RZS28_06985.
  (2E)-5-Methylhexa-2,4-dienoyl-CoA <=> 3-Hydroxy-5-methylhex-4-enoyl-CoA. (2E)-5-Methylhexa-2,4-dienoyl-CoA + H2O <=> 3-Hydroxy-5-methylhex-4-enoyl-CoA (R08093, EC 4.2.1.17). Catalysed by 3-hydroxyacyl-CoA dehydrogenase / enoyl-CoA hydratase / 3-hydroxybutyryl-CoA epimerase: RZS28_00460; 3-hydroxyacyl-CoA dehydrogenase / enoyl-CoA hydratase / 3-hydroxybutyryl-CoA epimerase / enoyl-CoA isomerase: fadB.
  3-Hydroxy-5-methylhex-4-enoyl-CoA <=> 5-Methyl-3-oxo-4-hexenoyl-CoA. 3-Hydroxy-5-methylhex-4-enoyl-CoA + NAD+ <=> 5-Methyl-3-oxo-4-hexenoyl-CoA + NADH + H+ (R08094, EC 1.1.1.35). Catalysed by 3-hydroxyacyl-CoA dehydrogenase / enoyl-CoA hydratase / 3-hydroxybutyryl-CoA epimerase: RZS28_00460; 3-hydroxyacyl-CoA dehydrogenase / enoyl-CoA hydratase / 3-hydroxybutyryl-CoA epimerase / enoyl-CoA isomerase: fadB.
  (+)-Camphor <=> (+)-exo-5-Hydroxycamphor. Reduced putidaredoxin + (+)-Camphor + Oxygen <=> (+)-exo-5-Hydroxycamphor + Oxidized putidaredoxin + H2O (R03818, EC 1.14.15.1). Catalysed by putidaredoxin---NAD+ reductase: RZS28_17340.
  O-Phospho-L-serine <=> 3-Phosphonooxypyruvate. O-Phospho-L-serine + 2-Oxoglutarate <=> 3-Phosphonooxypyruvate + L-Glutamate (R04173, EC 2.6.1.52). Catalysed by phosphoserine aminotransferase: RZS28_12185, serC (RZS28_14205).
  2,3,4,5-Tetrahydrodipicolinate <=> (2S,4S)-4-Hydroxy-2,3,4,5-tetrahydrodipicolinate. 2,3,4,5-Tetrahydrodipicolinate + NAD+ + H2O <=> (2S,4S)-4-Hydroxy-2,3,4,5-tetrahydrodipicolinate + NADH + H+ (R04198, EC 1.17.1.8). Catalysed by 4-hydroxy-tetrahydrodipicolinate reductase: dapB (RZS28_10105).
  2,3,4,5-Tetrahydrodipicolinate <=> (2S,4S)-4-Hydroxy-2,3,4,5-tetrahydrodipicolinate. 2,3,4,5-Tetrahydrodipicolinate + NADP+ + H2O <=> (2S,4S)-4-Hydroxy-2,3,4,5-tetrahydrodipicolinate + NADPH + H+ (R04199, EC 1.17.1.8). Catalysed by 4-hydroxy-tetrahydrodipicolinate reductase: dapB.
  Protoanemonin <=> cis-Acetylacrylate. Protoanemonin + H2O <=> cis-Acetylacrylate (R05510, EC 3.1.1.45). Catalysed by carboxymethylenebutenolidase: RZS28_13200.
  2,3,4,5-Tetrahydrodipicolinate <=> N-Succinyl-2-L-amino-6-oxoheptanedioate. Succinyl-CoA + 2,3,4,5-Tetrahydrodipicolinate + H2O <=> CoA + N-Succinyl-2-L-amino-6-oxoheptanedioate (R04365, EC 2.3.1.117). Catalysed by 2,3,4,5-tetrahydropyridine-2,6-dicarboxylate N-succinyltransferase: dapD (RZS28_13560).
  N-Succinyl-LL-2,6-diaminoheptanedioate <=> N-Succinyl-2-L-amino-6-oxoheptanedioate. N-Succinyl-LL-2,6-diaminoheptanedioate + 2-Oxoglutarate <=> N-Succinyl-2-L-amino-6-oxoheptanedioate + L-Glutamate (R04475, EC 2.6.1.17). Catalysed by acetylornithine/N-succinyldiaminopimelate aminotransferase: RZS28_02665.
  cis-4-Carboxymethylenebut-2-en-4-olide <=> 2-Maleylacetate. cis-4-Carboxymethylenebut-2-en-4-olide + H2O <=> 2-Maleylacetate (R03893, EC 3.1.1.45). Catalysed by carboxymethylenebutenolidase: RZS28_13200.
  2-Chloroethanol <=> Chloroacetaldehyde. 2-Chloroethanol + 2 Ferricytochrome cL <=> Chloroacetaldehyde + 2 Ferrocytochrome cL + 2 H+ (R09128, EC 1.1.2.7). Catalysed by methanol dehydrogenase (cytochrome c) subunit 1: RZS28_08900; methanol dehydrogenase (cytochrome c) subunit 2: RZS28_08885.
  trans-3-Chloro-2-propene-1-ol <=> trans-3-Chloroallyl aldehyde. trans-3-Chloro-2-propene-1-ol + NAD+ <=> trans-3-Chloroallyl aldehyde + NADH + H+ (R05233, EC 1.1.1.1). Catalysed by S-(hydroxymethyl)glutathione dehydrogenase / alcohol dehydrogenase: RZS28_14720; alcohol dehydrogenase, propanol-preferring: RZS28_17050.
  cis-3-Chloro-2-propene-1-ol <=> cis-3-Chloroallyl aldehyde. cis-3-Chloro-2-propene-1-ol + NAD+ <=> cis-3-Chloroallyl aldehyde + NADH + H+ (R05234, EC 1.1.1.1). Catalysed by S-(hydroxymethyl)glutathione dehydrogenase / alcohol dehydrogenase: RZS28_14720; alcohol dehydrogenase, propanol-preferring: RZS28_17050.
  cis-2-Chloro-4-carboxymethylenebut-2-en-1,4-olide <=> 2-Chloromaleylacetate. cis-2-Chloro-4-carboxymethylenebut-2-en-1,4-olide + H2O <=> 2-Chloromaleylacetate (R05511, EC 3.1.1.45). Catalysed by carboxymethylenebutenolidase: RZS28_13200.
  trans-4-Carboxymethylenebut-2-en-4-olide <=> 2-Maleylacetate. trans-4-Carboxymethylenebut-2-en-4-olide + H2O <=> 2-Maleylacetate (R06838, EC 3.1.1.45). Catalysed by carboxymethylenebutenolidase: RZS28_13200.
  N-Cyclohexylformamide <=> Cyclohexyl isocyanide. N-Cyclohexylformamide <=> Cyclohexyl isocyanide + H2O (R05771, EC 4.2.1.103). Catalysed by cyclohexyl-isocyanide hydratase: RZS28_02190.
  2,5-Dichloro-carboxymethylenebut-2-en-4-olide <=> 2,5-Dichloro-4-oxohex-2-enedioate. 2,5-Dichloro-carboxymethylenebut-2-en-4-olide + H2O <=> 2,5-Dichloro-4-oxohex-2-enedioate (R06835, EC 3.1.1.45). Catalysed by carboxymethylenebutenolidase: RZS28_13200.
  1-Hydroxymethylnaphthalene <=> 1-Naphthaldehyde. 1-Hydroxymethylnaphthalene + NAD+ <=> 1-Naphthaldehyde + NADH + H+ (R06917, EC 1.1.1.1). Catalysed by S-(hydroxymethyl)glutathione dehydrogenase / alcohol dehydrogenase: RZS28_14720; alcohol dehydrogenase, propanol-preferring: RZS28_17050.
  (2-Naphthyl)methanol <=> 2-Naphthaldehyde. (2-Naphthyl)methanol + NAD+ <=> 2-Naphthaldehyde + NADH + H+ (R06927, EC 1.1.1.1). Catalysed by S-(hydroxymethyl)glutathione dehydrogenase / alcohol dehydrogenase: RZS28_14720; alcohol dehydrogenase, propanol-preferring: RZS28_17050.
  Trinitrotoluene <=> 4-Hydroxylamino-2,6-dinitrotoluene. Trinitrotoluene + 2 NADPH + 2 H+ <=> 4-Hydroxylamino-2,6-dinitrotoluene + 2 NADP+ + H2O (R08014, EC 1.-.-.-). Catalysed by N-ethylmaleimide reductase: RZS28_06500.
  2,4-Diamino-6-nitrotoluene <=> 2,4-Diamino-6-hydroxylaminotoluene (R08034, EC 1.12.99.6). Catalysed by hydrogenase large subunit: RZS28_06290; hydrogenase small subunit: RZS28_06295; uptake hydrogenase small subunit: RZS28_05165; uptake hydrogenase large subunit: RZS28_05160.
  Trinitrotoluene <=> 4-Hydroxylamino-2,6-dinitrotoluene. Trinitrotoluene + 2 NADH + 2 H+ <=> 4-Hydroxylamino-2,6-dinitrotoluene + 2 NAD+ + H2O (R08017, EC 1.-.-.-). Catalysed by N-ethylmaleimide reductase: RZS28_06500.
  Trinitrotoluene <=> 2-Hydroxylamino-4,6-dinitrotoluene. Trinitrotoluene + 2 NADH + 2 H+ <=> 2-Hydroxylamino-4,6-dinitrotoluene + 2 NAD+ + H2O (R08042, EC 1.-.-.-). Catalysed by N-ethylmaleimide reductase: RZS28_06500.
  5-Fluoromuconolactone <=> 2-Maleylacetate. 5-Fluoromuconolactone + H2O <=> 2-Maleylacetate + Hydrofluoric acid (R08120, EC 3.1.1.45). Catalysed by carboxymethylenebutenolidase: RZS28_13200.
  4-Fluoromuconolactone <=> 2-Maleylacetate. 4-Fluoromuconolactone + H2O <=> 2-Maleylacetate + Hydrofluoric acid (R08121, EC 3.1.1.45). Catalysed by carboxymethylenebutenolidase: RZS28_13200.
  L-Fucose <=> L-Fucono-1,5-lactone. L-Fucose + NAD+ <=> L-Fucono-1,5-lactone + NADH + H+ (R08926, EC 1.1.1.122). Catalysed by D-threo-aldose 1-dehydrogenase: RZS28_11410.
  Ethanol <=> Acetaldehyde. Ethanol + 2 Ferricytochrome cL <=> Acetaldehyde + 2 Ferrocytochrome cL + 2 H+ (R09127, EC 1.1.2.7). Catalysed by methanol dehydrogenase (cytochrome c) subunit 1: RZS28_08900; methanol dehydrogenase (cytochrome c) subunit 2: RZS28_08885.
  2,3,5-Trichlorodienelactone <=> 2,3,5-Trichloromaleylacetate. 2,3,5-Trichlorodienelactone + H2O <=> 2,3,5-Trichloromaleylacetate (R09136, EC 3.1.1.45). Catalysed by carboxymethylenebutenolidase: RZS28_13200.
  3-Chloro-2-methyldienelactone <=> 3-Chloro-2-methylmaleylacetate. 3-Chloro-2-methyldienelactone + H2O <=> 3-Chloro-2-methylmaleylacetate (R09220, EC 3.1.1.45). Catalysed by carboxymethylenebutenolidase: RZS28_13200.
  2-Chloro-5-methyl-cis-dienelactone <=> 2-Chloro-5-methylmaleylacetate. 2-Chloro-5-methyl-cis-dienelactone + H2O <=> 2-Chloro-5-methylmaleylacetate (R09222, EC 3.1.1.45). Catalysed by carboxymethylenebutenolidase: RZS28_13200.
  Methanesulfonic acid <=> Sulfite. Methanesulfonic acid + NADH + H+ + Oxygen <=> Formaldehyde + NAD+ + Sulfite + H2O (R09513, EC 1.14.13.111). Catalysed by toluene monooxygenase system ferredoxin subunit: RZS28_02420.
  (-)-Camphor <=> (-)-3-exo-Hydroxycamphor. (-)-Camphor + Reduced putidaredoxin + Oxygen <=> (-)-3-exo-Hydroxycamphor + Oxidized putidaredoxin + H2O (R13092, EC 1.14.15.1). Catalysed by putidaredoxin---NAD+ reductase: RZS28_17340.

[Other genes on the map]
  RZS28_00785: 2Fe-2S iron-sulfur cluster-binding protein [K04755]
  RZS28_04975: 2Fe-2S iron-sulfur cluster-binding protein [K04755]
  moxJ (RZS28_08895): (GenBank) methanol oxidation system protein MoxJ [K16254]
  moxG (RZS28_08890): (GenBank) cytochrome c(L), periplasmic [K16255]
  RZS28_08870: nonribosomal peptide synthetase MxaA [K16256]
  RZS28_08865: vWA domain-containing protein [K16257]
  RZS28_08860: hypothetical protein [K16258]
  RZS28_08855: vWA domain-containing protein [K16259]
  RZS28_08915: SRPBCC family protein [K16260]

This pathway is Microbial metabolism in diverse environments - Methylocapsa polymorpha.
KEGG pathway mpol01120

[Modules complete in this genome]
  Formaldehyde assimilation, serine pathway (M00346)
  Pentose phosphate pathway (Pentose phosphate cycle) (M00004)
  Pentose phosphate pathway, oxidative phase, glucose-6P => ribulose-5P (M00006)
  Pentose phosphate pathway, non-oxidative phase, fructose-6P => ribose-5P (M00007)
  Assimilatory sulfate reduction, sulfate => H2S (M00176)
  Assimilatory nitrate reduction, nitrate => ammonia (M00531)
  Phosphate acetyltransferase-acetate kinase pathway, acetyl-CoA => acetate (M00579)
  Methane oxidation, methanotroph, methane => formaldehyde (M00174)
  CAM (Crassulacean acid metabolism), dark (M00168)
  Reductive pentose phosphate cycle (Calvin cycle) (M00165)
  CAM (Crassulacean acid metabolism), light (M00169)
  Nitrogen fixation, nitrogen => ammonia (M00175)
